Lysine metabolism in Mycobacterium diernhoferi Bard
Subsystem of EMBL GEMs Mycobacterium diernhoferi Bard, a genome-scale metabolic model of Mycobacterium diernhoferi Bard. It holds 6 reactions and 7 genes.
The model file names no subsystems; reactions are grouped by the subsystem or pathway that their identifiers have in BiGG, VMH, KEGG or MetaCyc, so a group may be only a fragment of its pathway.

1. Lysine oxygenase, EC 1.13.12.2
   L-Lysine + O2 => CO2 + H+ + H2O + 5-Aminopentanamide  (cytosol)

2. APENTAMAH, EC 3.5.1.30
   H2O + 5-Aminopentanamide => 5-Aminopentanoate + Ammonia  (cytosol)
   Genes: WP_073855568.1

3. 5-aminopentanoate:2-oxoglutarate aminotransferase, EC 2.6.1.48
   2-Oxoglutarate + 5-Aminopentanoate <=> L-Glutamate + 5-Oxopentanoate  (cytosol)
   Genes: WP_073859526.1

4. Glutarate-semialdehyde:NAD+ oxidoreductase, EC 1.2.1.20
   H2O + Nicotinamide adenine dinucleotide + 5-Oxopentanoate => 2 H+ + Nicotinamide adenine dinucleotide - reduced + Glutarate  (cytosol)
   Genes: WP_073855253.1 or WP_073857564.1 or WP_073858936.1 or WP_073859068.1

5. Glutaryl-CoA synthetase, EC 6.2.1.6
   ATP + Coenzyme A + Glutarate => ADP + Phosphate + Glutaryl-CoA  (cytosol)

6. Glutaryl-CoA dehydrogenase (citosol), EC 1.3.99.7
   Flavin adenine dinucleotide oxidized + H+ + Glutaryl-CoA => Crotonoyl-CoA + CO2 + Flavin adenine dinucleotide reduced  (cytosol)
   Genes: WP_073853147.1

Genes: WP_073855568.1, WP_073859526.1, WP_073853147.1, WP_073855253.1, WP_073857564.1, WP_073858936.1, WP_073859068.1